One subsystem of blankName (saracardoso/Metabolic_Models), a genome-scale metabolic model of Homo sapiens: 242 reactions (part 2 of 2).

reaction | equation | compartment | EC | gene rule | PMID
Metabolism (Formation/Degradation) of LysArgLeu | H+ + 2 H2O + Lysyl-Arginyl-Leucine -> arginine + leucine + lysine | cytosol | - | - | - Closed in the default model.
Metabolism (Formation/Degradation) of LysCysHis | 2 H2O + Lysyl-Cysteinyl-Histidine -> cysteine + histidine + lysine | cytosol | - | - | - Closed in the default model.
Metabolism (Formation/Degradation) of LysGlnPhe | 2 H2O + Lysyl-Glutaminyl-Phenylalanine -> glutamine + lysine + phenylalanine | cytosol | - | - | - Closed in the default model.
Metabolism (Formation/Degradation) of LysGluGlu | 2 H2O + Lysyl-Glutamyl-Glutamate -> 2 glutamate + lysine | cytosol | - | - | - Closed in the default model.
Metabolism (Formation/Degradation) of LysLysLys | 2 H2O + Lysyl-Lysyl-Lysine -> 3 lysine | cytosol | - | - | - Closed in the default model.
Metabolism (Formation/Degradation) of LysPheIle | 2 H2O + Lysyl-Phenylalanyl-Isoleucine -> isoleucine + lysine + phenylalanine | cytosol | - | - | - Closed in the default model.
Metabolism (Formation/Degradation) of LysTrpArg | 2 H2O + Lysyl-Tryptophanyl-Arginine -> arginine + lysine + tryptophan | cytosol | - | - | - Closed in the default model.
Metabolism (Formation/Degradation) of LystyrIle | 2 H2O + Lysyl-Tyrosyl-Isoleucine -> isoleucine + lysine + tyrosine | cytosol | - | - | - Closed in the default model.
Metabolism (Formation/Degradation) of LysValPhe | 2 H2O + Lysyl-Valyl-Phenylalanine -> lysine + phenylalanine + valine | cytosol | - | - | - Closed in the default model.
Metabolism (Formation/Degradation) of LysValTrp | 2 H2O + Lysyl-Valyl-Tryptophan -> lysine + tryptophan + valine | cytosol | - | - | - Closed in the default model.
Metabolism (Formation/Degradation) of MetArgLeu | 2 H2O + Methionyl-Arginyl-Leucine -> arginine + leucine + methionine | cytosol | - | - | - Closed in the default model.
Metabolism (Formation/Degradation) of MetAsntyr | 2 H2O + Methionyl-Asparaginyl-Tyrosine -> asparagine + methionine + tyrosine | cytosol | - | - | - Closed in the default model.
Metabolism (Formation/Degradation) of MetGlntyr | 2 H2O + Methionyl-Glutaminyl-Tyrosine -> glutamine + methionine + tyrosine | cytosol | - | - | - Closed in the default model.
Metabolism (Formation/Degradation) of MetGlyArg | 2 H2O + Methionyl-Glycyl-Arginine -> arginine + glycine + methionine | cytosol | - | - | - Closed in the default model.
Metabolism (Formation/Degradation) of MetHisLys | 2 H2O + Methionyl-Histidyl-Lysine -> histidine + lysine + methionine | cytosol | - | - | - Closed in the default model.
Metabolism (Formation/Degradation) of MetMetIle | 2 H2O + Methionyl-Methionyl-Isoleucine -> isoleucine + 2 methionine | cytosol | - | - | - Closed in the default model.
Metabolism (Formation/Degradation) of MetPheArg | 2 H2O + Methionyl-Phenylalanyl-Arginine -> arginine + methionine + phenylalanine | cytosol | - | - | - Closed in the default model.
Metabolism (Formation/Degradation) of MetTrpPhe | 2 H2O + Methionyl-Tryptophanyl-Phenylalanine -> methionine + phenylalanine + tryptophan | cytosol | - | - | - Closed in the default model.
Metabolism (Formation/Degradation) of PheAsnMet | 2 H2O + Phenylalanyl-Asparaginyl-Methionine -> asparagine + methionine + phenylalanine | cytosol | - | - | - Closed in the default model.
Metabolism (Formation/Degradation) of PheAsp | H2O + Phenylalanyl-Aspartate -> aspartate + phenylalanine | cytosol | - | - | - Closed in the default model.
Metabolism (Formation/Degradation) of PheGlnPhe | 2 H2O + Phenylalanyl-Glutaminyl-Phenylalanine -> glutamine + 2 phenylalanine | cytosol | - | - | - Closed in the default model.
Metabolism (Formation/Degradation) of PheLeu | H2O + Phenylalanyl-Leucine -> leucine + phenylalanine | cytosol | - | - | - Closed in the default model.
Metabolism (Formation/Degradation) of PheLeuAsp | 2 H2O + Phenylalanyl-Leucyl-Aspartate -> aspartate + leucine + phenylalanine | cytosol | - | - | - Closed in the default model.
Metabolism (Formation/Degradation) of PheLeuHis | 2 H2O + Phenylalanyl-Leucyl-Histidine -> histidine + leucine + phenylalanine | cytosol | - | - | - Closed in the default model.
Metabolism (Formation/Degradation) of PheLysAla | 2 H2O + Phenylalanyl-Lysyl-Alanine -> alanine + lysine + phenylalanine | cytosol | - | - | - Closed in the default model.
Metabolism (Formation/Degradation) of PheLysPro | 2 H2O + Phenylalanyl-Lysyl-Proline -> lysine + phenylalanine + proline | cytosol | - | - | - Closed in the default model.
Metabolism (Formation/Degradation) of PhePhe | H2O + Phenylalanyl-Phenylalanine -> 2 phenylalanine | cytosol | - | - | - Closed in the default model.
Metabolism (Formation/Degradation) of PhePheAsn | 2 H2O + Phenylalanyl-Phenylalaninyl-Asparagine -> asparagine + 2 phenylalanine | cytosol | - | - | - Closed in the default model.
Metabolism (Formation/Degradation) of PhePheThr | 2 H2O + Phenylalanyl-Phenylalaninyl-Threonine -> 2 phenylalanine + threonine | cytosol | - | - | - Closed in the default model.
Metabolism (Formation/Degradation) of PheProArg | 2 H2O + Phenylalanyl-Prolyl-Arginine -> arginine + phenylalanine + proline | cytosol | - | - | - Closed in the default model.
Metabolism (Formation/Degradation) of PheSerTrp | 2 H2O + Phenylalanyl-Seryl-Tryptophan -> phenylalanine + serine + tryptophan | cytosol | - | - | - Closed in the default model.
Metabolism (Formation/Degradation) of PheThrLys | 2 H2O + Phenylalanyl-Threonyl-Lysine -> lysine + phenylalanine + threonine | cytosol | - | - | - Closed in the default model.
Metabolism (Formation/Degradation) of PheTrpLeu | 2 H2O + Phenylalanyl-Tryptophanyl-Leucine -> leucine + phenylalanine + tryptophan | cytosol | - | - | - Closed in the default model.
Metabolism (Formation/Degradation) of Phetyr | H2O + Phenylalanyl-Tyrosine -> phenylalanine + tyrosine | cytosol | - | - | - Closed in the default model.
Metabolism (Formation/Degradation) of PhetyrGln | 2 H2O + Phenylalanyl-Tyrosinyl-Glutamine -> glutamine + phenylalanine + tyrosine | cytosol | - | - | - Closed in the default model.
Metabolism (Formation/Degradation) of PhetyrLys | 2 H2O + Phenylalanyl-Tyrosinyl-Lysine -> lysine + phenylalanine + tyrosine | cytosol | - | - | - Closed in the default model.
Metabolism (Formation/Degradation) of ProArgAsp | 2 H2O + Prolyl-Arginyl-Aspartate -> arginine + aspartate + proline | cytosol | - | - | - Closed in the default model.
Metabolism (Formation/Degradation) of ProArgCys | 2 H2O + Prolyl-Arginyl-Cysteine -> arginine + cysteine + proline | cytosol | - | - | - Closed in the default model.
Metabolism (Formation/Degradation) of ProAsnCys | 2 H2O + Prolyl-Asparaginyl-Cysteine -> asparagine + cysteine + proline | cytosol | - | - | - Closed in the default model.
Metabolism (Formation/Degradation) of ProCys | H2O + Prolyl-Cysteine -> cysteine + proline | cytosol | - | - | - Closed in the default model.
Metabolism (Formation/Degradation) of ProGlnPro | 2 H2O + Prolyl-Glutaminyl-Proline -> glutamine + 2 proline | cytosol | - | - | - Closed in the default model.
Metabolism (Formation/Degradation) of ProGluLys | 2 H2O + Prolyl-Glutamatsyl-Lysine -> glutamate + lysine + proline | cytosol | - | - | - Closed in the default model.
Metabolism (Formation/Degradation) of ProHis | H2O + Prolyl-Histidine -> histidine + proline | cytosol | - | - | - Closed in the default model.
Metabolism (Formation/Degradation) of ProLeuArg | 2 H2O + Prolyl-Leucyl-Arginine -> arginine + leucine + proline | cytosol | - | - | - Closed in the default model.
Metabolism (Formation/Degradation) of ProLysPro | 2 H2O + Prolyl-Lysyl-Proline -> lysine + 2 proline | cytosol | - | - | - Closed in the default model.
Metabolism (Formation/Degradation) of ProPhe | H2O + Prolyl-Phenylalanine -> phenylalanine + proline | cytosol | - | - | - Closed in the default model.
Metabolism (Formation/Degradation) of ProProArg | 2 H2O + Prolyl-Prolyl-Arginine -> arginine + 2 proline | cytosol | - | - | - Closed in the default model.
Metabolism (Formation/Degradation) of ProProPro | 2 H2O + Prolyl-Prolyl-Proline -> 3 proline | cytosol | - | - | - Closed in the default model.
Metabolism (Formation/Degradation) of ProTrpLys | 2 H2O + Prolyl-Tryptophanyl-Lysine -> lysine + proline + tryptophan | cytosol | - | - | - Closed in the default model.
Metabolism (Formation/Degradation) of ProTrpThr | 2 H2O + Prolyl-Tryptophanyl-Threonine -> proline + threonine + tryptophan | cytosol | - | - | - Closed in the default model.
Metabolism (Formation/Degradation) of ProValGln | 2 H2O + Prolyl-Valyl-Glutamine -> glutamine + proline + valine | cytosol | - | - | - Closed in the default model.
Metabolism (Formation/Degradation) of SerArgAla | 2 H2O + Seryl-Arginyl-Alanine -> alanine + arginine + serine | cytosol | - | - | - Closed in the default model.
Metabolism (Formation/Degradation) of SerArgTrp | 2 H2O + Seryl-Arginyl-Tryptophan -> arginine + serine + tryptophan | cytosol | - | - | - Closed in the default model.
Metabolism (Formation/Degradation) of SerCysArg | 2 H2O + Seryl-Cysteinyl-Arginine -> arginine + cysteine + serine | cytosol | - | - | - Closed in the default model.
Metabolism (Formation/Degradation) of SerGlyGlu | 2 H2O + Seryl-Glycyl-Glutamate -> glutamate + glycine + serine | cytosol | - | - | - Closed in the default model.
Metabolism (Formation/Degradation) of SerLysHis | 2 H2O + Seryl-Lysyl-Histidine -> histidine + lysine + serine | cytosol | - | - | - Closed in the default model.
Metabolism (Formation/Degradation) of SerPheLys | 2 H2O + Seryl-Phenylalanyl-Lysine -> lysine + phenylalanine + serine | cytosol | - | - | - Closed in the default model.
Metabolism (Formation/Degradation) of SerTrpHis | 2 H2O + Seryl-Tryptophanyl-Histidine -> histidine + serine + tryptophan | cytosol | - | - | - Closed in the default model.
Metabolism (Formation/Degradation) of ThrArgtyr | 2 H2O + Threonyl-Arginyl-Tyrosine -> arginine + threonine + tyrosine | cytosol | - | - | - Closed in the default model.
Metabolism (Formation/Degradation) of ThrAsntyr | 2 H2O + Threonyl-Asparaginyl-Tyrosine -> asparagine + threonine + tyrosine | cytosol | - | - | - Closed in the default model.
Metabolism (Formation/Degradation) of ThrGlnGlu | 2 H2O + Threonyl-Glutaminyl-Glutamate -> glutamate + glutamine + threonine | cytosol | - | - | - Closed in the default model.
Metabolism (Formation/Degradation) of ThrGlntyr | 2 H2O + Threonyl-Glutaminyl-Tyrosine -> glutamine + threonine + tyrosine | cytosol | - | - | - Closed in the default model.
Metabolism (Formation/Degradation) of ThrHisHis | 2 H2O + Threonyl-Histidinyl-Histidine -> 2 histidine + threonine | cytosol | - | - | - Closed in the default model.
Metabolism (Formation/Degradation) of ThrIleArg | 2 H2O + Threonyl-Isoleucyl-Arginine -> arginine + isoleucine + threonine | cytosol | - | - | - Closed in the default model.
Metabolism (Formation/Degradation) of ThrMetArg | 2 H2O + Threonyl-Methionyl-Arginine -> arginine + methionine + threonine | cytosol | - | - | - Closed in the default model.
Metabolism (Formation/Degradation) of ThrPheArg | 2 H2O + Threonyl-Phenylalanyl-Arginine -> arginine + phenylalanine + threonine | cytosol | - | - | - Closed in the default model.
Metabolism (Formation/Degradation) of ThrSerArg | 2 H2O + Threonyl-Seryl-Arginine -> arginine + serine + threonine | cytosol | - | - | - Closed in the default model.
Metabolism (Formation/Degradation) of ThrThrArg | 2 H2O + Threonyl-Threonyl-Arginine -> arginine + 2 threonine | cytosol | - | - | - Closed in the default model.
Metabolism (Formation/Degradation) of ThrtyrMet | 2 H2O + Threonyl-Tyrosyl-Methionine -> methionine + threonine + tyrosine | cytosol | - | - | - Closed in the default model.
Metabolism (Formation/Degradation) of TrpAlaPro | 2 H2O + Tryptophanyl-Alanyl-Proline -> alanine + proline + tryptophan | cytosol | - | - | - Closed in the default model.
Metabolism (Formation/Degradation) of TrpArgAla | 2 H2O + Tryptophanyl-Arginyl-Alanine -> alanine + arginine + tryptophan | cytosol | - | - | - Closed in the default model.
Metabolism (Formation/Degradation) of TrpAspAsp | 2 H2O + Tryptophanyl-Aspartyl-Aspartate -> 2 aspartate + tryptophan | cytosol | - | - | - Closed in the default model.
Metabolism (Formation/Degradation) of TrpGlnGln | 2 H2O + Tryptophanyl-Glutaminyl-Glutamine -> 2 glutamine + tryptophan | cytosol | - | - | - Closed in the default model.
Metabolism (Formation/Degradation) of TrpGluGly | 2 H2O + Tryptophanyl-Glutamyl-Glycine -> glutamate + glycine + tryptophan | cytosol | - | - | - Closed in the default model.
Metabolism (Formation/Degradation) of TrpGluLeu | 2 H2O + Tryptophanyl-Glutamyl-Leucine -> glutamate + leucine + tryptophan | cytosol | - | - | - Closed in the default model.
Metabolism (Formation/Degradation) of TrpGluPro | 2 H2O + Tryptophanyl-Glutamyl-Proline -> glutamate + proline + tryptophan | cytosol | - | - | - Closed in the default model.
Metabolism (Formation/Degradation) of TrpGlutyr | 2 H2O + Tryptophanyl-Glutamyl-Tyrosine -> glutamate + tryptophan + tyrosine | cytosol | - | - | - Closed in the default model.
Metabolism (Formation/Degradation) of TrpGlyVal | 2 H2O + Tryptophanyl-Glycyl-Valine -> glycine + tryptophan + valine | cytosol | - | - | - Closed in the default model.
Metabolism (Formation/Degradation) of TrpHisMet | 2 H2O + Tryptophanyl-Histidyl-Methionine -> histidine + methionine + tryptophan | cytosol | - | - | - Closed in the default model.
Metabolism (Formation/Degradation) of TrpIleLys | 2 H2O + Tryptophanyl-Isoleucyl-Lysine -> isoleucine + lysine + tryptophan | cytosol | - | - | - Closed in the default model.
Metabolism (Formation/Degradation) of TrpIleTrp | 2 H2O + Tryptophanyl-Isoleucyl-Tryptophan -> isoleucine + 2 tryptophan | cytosol | - | - | - Closed in the default model.
Metabolism (Formation/Degradation) of TrpLeuVal | 2 H2O + Tryptophanyl-Leucyl-Valine -> leucine + tryptophan + valine | cytosol | - | - | - Closed in the default model.
Metabolism (Formation/Degradation) of TrpLys | H2O + Tryptophanyl-Lysine -> lysine + tryptophan | cytosol | - | - | - Closed in the default model.
Metabolism (Formation/Degradation) of TrpMetArg | 2 H2O + Tryptophanyl-Methionyl-Arginine -> arginine + methionine + tryptophan | cytosol | - | - | - Closed in the default model.
Metabolism (Formation/Degradation) of TrpMetVal | 2 H2O + Tryptophanyl-Methionyl-Valine -> methionine + tryptophan + valine | cytosol | - | - | - Closed in the default model.
Metabolism (Formation/Degradation) of TrpPhe | H2O + Tryptophanyl-Phenylalanine -> phenylalanine + tryptophan | cytosol | - | - | - Closed in the default model.
Metabolism (Formation/Degradation) of TrpProLeu | 2 H2O + Tryptophanyl-Prolyl-Leucine -> leucine + proline + tryptophan | cytosol | - | - | - Closed in the default model.
Metabolism (Formation/Degradation) of TrpProVal | 2 H2O + Tryptophanyl-Prolyl-Valine -> proline + tryptophan + valine | cytosol | - | - | - Closed in the default model.
Metabolism (Formation/Degradation) of TrpSertyr | 2 H2O + Tryptophanyl-Seryl-Tyrosine -> serine + tryptophan + tyrosine | cytosol | - | - | - Closed in the default model.
Metabolism (Formation/Degradation) of TrpThrGlu | 2 H2O + Tryptophanyl-Threonyl-Glutamate -> glutamate + threonine + tryptophan | cytosol | - | - | - Closed in the default model.
Metabolism (Formation/Degradation) of TrpThrIle | 2 H2O + Tryptophanyl-Threonyl-Isoleucine -> isoleucine + threonine + tryptophan | cytosol | - | - | - Closed in the default model.
Metabolism (Formation/Degradation) of TrpThrtyr | 2 H2O + Tryptophanyl-Threonyl-Tyrosine -> threonine + tryptophan + tyrosine | cytosol | - | - | - Closed in the default model.
Metabolism (Formation/Degradation) of TrptyrGln | 2 H2O + Tryptophanyl-Tyrosyl-Glutamine -> glutamine + tryptophan + tyrosine | cytosol | - | - | - Closed in the default model.
Metabolism (Formation/Degradation) of Trptyrtyr | 2 H2O + Tryptophanyl-Tyrosyl-Tyrosine -> tryptophan + 2 tyrosine | cytosol | - | - | - Closed in the default model.
Metabolism (Formation/Degradation) of TrpValAsp | 2 H2O + Tryptophanyl-Valyl-Aspartate -> aspartate + tryptophan + valine | cytosol | - | - | - Closed in the default model.
Metabolism (Formation/Degradation) of TyrAla | H2O + Tyrosyl-Alanine -> alanine + tyrosine | cytosol | - | - | - Closed in the default model.
Metabolism (Formation/Degradation) of TyrAlaPhe | 2 H2O + Tyrosyl-Alaninyl-Phenylalanine -> alanine + phenylalanine + tyrosine | cytosol | - | - | - Closed in the default model.
Metabolism (Formation/Degradation) of TyrArgGlu | 2 H2O + Tyrosyl-Arginyl-Glutamate -> arginine + glutamate + tyrosine | cytosol | - | - | - Closed in the default model.
Metabolism (Formation/Degradation) of TyrArgSer | 2 H2O + Tyrosyl-Arginyl-Serine -> arginine + serine + tyrosine | cytosol | - | - | - Closed in the default model.
Metabolism (Formation/Degradation) of TyrAspArg | 2 H2O + Tyrosyl-Aspartyl-Arginine -> arginine + aspartate + tyrosine | cytosol | - | - | - Closed in the default model.
Metabolism (Formation/Degradation) of TyrCysGly | 2 H2O + Tyrosyl-Cysteinyl-Glycine -> cysteine + glycine + tyrosine | cytosol | - | - | - Closed in the default model.
Metabolism (Formation/Degradation) of TyrCysThr | 2 H2O + Tyrosyl-Cysteinyl-Threonine -> cysteine + threonine + tyrosine | cytosol | - | - | - Closed in the default model.
Metabolism (Formation/Degradation) of TyrGlu | H2O + Tyrosyl-Glutamate -> glutamate + tyrosine | cytosol | - | - | - Closed in the default model.
Metabolism (Formation/Degradation) of TyrLeuArg | 2 H2O + Tyrosyl-Leucyl-Arginine -> arginine + leucine + tyrosine | cytosol | - | - | - Closed in the default model.
Metabolism (Formation/Degradation) of TyrPhetyr | 2 H2O + Tyrosyl-Phenylalanyl-Tyrosine -> phenylalanine + 2 tyrosine | cytosol | - | - | - Closed in the default model.
Metabolism (Formation/Degradation) of TyrThr | H2O + Tyrosyl-Threonine -> threonine + tyrosine | cytosol | - | - | - Closed in the default model.
Metabolism (Formation/Degradation) of TyrTrpPhe | 2 H2O + Tyrosyl-Tryptophanyl-Phenylalanine -> phenylalanine + tryptophan + tyrosine | cytosol | - | - | - Closed in the default model.
Metabolism (Formation/Degradation) of Tyrtyr | H2O + Tyrosyl-Tyrosine -> 2 tyrosine | cytosol | - | - | - Closed in the default model.
Metabolism (Formation/Degradation) of TyrValMet | 2 H2O + Tyrosyl-Valyl-Methionine -> methionine + tyrosine + valine | cytosol | - | - | - Closed in the default model.
Metabolism (Formation/Degradation) of ValArgGly | 2 H2O + Valyl-Arginyl-Glycine -> arginine + glycine + valine | cytosol | - | - | - Closed in the default model.
Metabolism (Formation/Degradation) of ValHisAsn | 2 H2O + Valyl-Histidyl-Asparagine -> asparagine + histidine + valine | cytosol | - | - | - Closed in the default model.
Metabolism (Formation/Degradation) of ValLeuPhe | 2 H2O + Valyl-Leucyl-Phenylalanine -> leucine + phenylalanine + valine | cytosol | - | - | - Closed in the default model.
Metabolism (Formation/Degradation) of ValLystyr | 2 H2O + Valyl-Lysyl-Tyrosine -> lysine + tyrosine + valine | cytosol | - | - | - Closed in the default model.
Metabolism (Formation/Degradation) of ValPheArg | 2 H2O + Valyl-Phenylalanyl-Arginine -> arginine + phenylalanine + valine | cytosol | - | - | - Closed in the default model.
Metabolism (Formation/Degradation) of ValProTrp | 2 H2O + Valyl-Prolyl-Tryptophan -> proline + tryptophan + valine | cytosol | - | - | - Closed in the default model.
Metabolism (Formation/Degradation) of ValSerArg | 2 H2O + Valyl-Seryl-Arginine -> arginine + serine + valine | cytosol | - | - | - Closed in the default model.
Metabolism (Formation/Degradation) of ValTrpPhe | 2 H2O + Valyl-Tryptophanyl-Phenylalanine -> phenylalanine + tryptophan + valine | cytosol | - | - | - Closed in the default model.
Metabolism (Formation/Degradation) of ValTrpVal | 2 H2O + Valyl-Tryptophanyl-Valine -> tryptophan + 2 valine | cytosol | - | - | - Closed in the default model.
Metabolism (Formation/Degradation) of ValVal | H2O + Valyl-Valine -> 2 valine | cytosol | - | - | - Closed in the default model.
Metabolism (Formation/Degradation) of TrpGlyAsp | 2 H2O + Tryptophanyl-Glycyl-Aspartate -> aspartate + glycine + tryptophan | cytosol | - | - | - Closed in the default model.

Subsystem: Peptide metabolism